One subsystem of CP070982 (sDiegoMart/coralme), a genome-scale metabolic model of an organism or community that the file does not name: 3 reactions and 8 genes.
The model file names no subsystems; reactions are grouped by the subsystem or pathway that their identifiers have in BiGG, VMH, KEGG or MetaCyc, so a group may be only a fragment of its pathway.

reaction | equation | compartment | EC | gene rule | PMID
Hydrogen peroxide reductase (thioredoxin) | Hydrogen peroxide + Reduced thioredoxin → 2 H2O + Oxidized thioredoxin | cytosol | 1.11.1.15, 1.11.1.16 | (G_PA14_51290 or G_PA14_18690 or G_PA14_01710 or G_PA14_18690 or G_PA14_31810) and (G_PA14_69200 or G_PA14_11340) | -
Purine-nucleoside phosphorylase | Phosphate + N Ribosylnicotinamide ⇌ H+ + Nicotinamide + Alpha-D-Ribose 1-phosphate | cytosol | 3.2.2.1 | G_PA14_01760 | -
Alkaline phosphatase (Dihydroneopterin) | 3 H2O + 2-Amino-4-hydroxy-6-(erythro-1,2,3-trihydroxypropyl)dihydropteridine triphosphate → 3 Phosphate + 2 H+ + Dihydroneopterin | cytosol | 3.1.3.1 | G_PA14_13330 | -

Genes: G_PA14_51290, G_PA14_18690, G_PA14_01710, G_PA14_31810, G_PA14_69200, G_PA14_11340, G_PA14_01760, G_PA14_13330

Subsystem: Cofactor and Prosthetic Group Metabolism